1163739.3 (emmamglass/PATHGENN): Exchange and demand reactions
Organism: Helicobacter pylori Shi417
50 reactions.

Boundary reactions, extracellular, both ways: Co3+; K+; Mg; L-met-L-ala; L-Histidine; Na+; gly-L-asn; Ca2+; 3MOP; CoproporphyrinogenIII; Cl-; Squalene 2,3-oxide; TPP; Dethiobiotin; Manganese(IV) oxide; Tetrathionate; H+; Phosphate; Nitrite; methymenaquinol 7; H2O; Cytochrome c3+; Ubiquinol-8; Sulfite; L-Alanine; L-Arginine; L-Asparagine; L-Aspartate; L-Cysteine; L-Glutamine; L-Glutamate; Glycine; L-Isoleucine; L-Leucine; L-Lysine; L-Methionine; L-Phenylalanine; L-Proline; L-Serine; L-Threonine; L-Tryptophan; L-Tyrosine; L-Valine; D-Glucose; Co2+; Mn2+; Fe2+; Histidine; O2.

Boundary reactions, cytosol, leaves the system: Biomass.